lane121s003980_megahit (franciscozorrilla/soil_auxo): Inorganic Ion Transport and Metabolism
Organism: an organism or community that the file does not name
37 reactions and 23 genes.
The model file names no subsystems; reactions are grouped by the subsystem or pathway that their identifiers have in BiGG, VMH, KEGG or MetaCyc, so a group may be only a fragment of its pathway.

- Arsenate + 2 Reduced glutathione + 2 H+ => Arsenite + Oxidized glutathione + H2O in the cytosol. Arsenate reductase (EC 1.20.4.1), encoded by k141_124_flag_0_multi_258_5493_len_283475_211.
- Cadmium [periplasm] => Cadmium [cytosol]. Cadmium (+2) transport in via permease (no H+), no gene assigned.
- 2 Chloride [cytosol] + H+ [periplasm] => 2 Chloride [periplasm] + H+ [cytosol]. Chloride transport out via proton antiport (2:1) (periplasm), encoded by k141_133_flag_1_multi_255_0000_len_171254_100.
- 4 Cu+ + 4 H+ + O2 => 4 Copper + 2 H2O in the periplasm. Cuprous Oxidase (Cu+1) (EC 1.16.3), encoded by k141_147_flag_1_multi_183_9706_len_149562_17.
- Hydrogen cyanide + Thiosulfate => H+ + Sulfite + Thiocyanate in the periplasm. Cyanide sulfurtransferase (periplasmic) (EC 2.8.1.1), encoded by k141_153_flag_0_multi_238_0651_len_249358_52.
- Enterochelin + 3 H2O => 3 2,3-dihydroxybenzoylserine + 2 H+ in the cytosol. Enterochelin Esterase (EC 3.1.1), encoded by k141_163_flag_1_multi_202_9639_len_280140_275.
- Enterochelin + H2O => 2-3-dihydroxybenzoylserine trimer in the cytosol. Enterobactin hydrolase, encoded by k141_163_flag_1_multi_202_9639_len_280140_275.
- 2-3-dihydroxybenzoylserine trimer + H2O => 2-3-dihydroxybenzoylserine dimer + 2,3-dihydroxybenzoylserine + H+ in the cytosol. 23DHBS polymer hydrolase, no gene assigned.
- 2-3-dihydroxybenzoylserine dimer + H2O => 2 2,3-dihydroxybenzoylserine + H+ in the cytosol. 23DHBS polymer hydrolase, no gene assigned.
- ATP [cytosol] + Fe2+ [periplasm] + H2O [cytosol] => ADP [cytosol] + Fe2+ [cytosol] + H+ [cytosol] + Phosphate [cytosol]. Iron (II) transport via ABC system (periplasm), encoded by k141_91_flag_0_multi_246_0000_len_229253_164.
- ATP [cytosol] + Fe(III)dicitrate [periplasm] + H2O [cytosol] => ADP [cytosol] + 2 Citrate [cytosol] + Iron (Fe3+) [cytosol] + H+ [cytosol] + Phosphate [cytosol]. Iron transport from ferric-dicitrate via ABC system (periplasm), encoded by k141_133_flag_1_multi_255_0000_len_171254_181.
- 2 ATP + 2 Citrate + 3 H+ + Ornithine => 2 AMP + 2 Diphosphate + Staphyloferrin A in the cytosol. Staphyloferrin A synthase, no gene assigned.
- ATP [cytosol] + Fe-enterobactin [periplasm] + H2O [cytosol] => ADP [cytosol] + Fe-enterobactin [cytosol] + H+ [cytosol] + Phosphate [cytosol]. Fe-enterobactin transport via ABC system (periplasm) (EC 3.6.3.34), encoded by k141_141_flag_1_multi_250_9676_len_185380_72.
- Fe-enterobactin + 3 H2O => 3 2,3-dihydroxybenzoylserine + Iron (Fe3+) + 2 H+ in the cytosol. Enterochelin Esterase (Fe containing), encoded by k141_163_flag_1_multi_202_9639_len_280140_275.
- Enterochelin [periplasm] + H+ [periplasm] => Enterochelin [extracellular space] + H+ [cytosol]. Enterochelin transport (secretion periplasm), no gene assigned.
- 4 Fe2+ + 4 H+ + O2 => 4 Iron (Fe3+) + 2 H2O in the periplasm. Ferroxidase (EC 1.16.3.1), encoded by k141_147_flag_1_multi_183_9706_len_149562_17.
- Hydrogen sulfide + 2 O2 => 2 H+ + Sulfate in the cytosol. Hydrogen sulfide oxidation, spontaneous (no gene).
- H+ [periplasm] + Mercury charged 2 [cytosol] => H+ [cytosol] + Mercury charged 2 [periplasm]. Mercury (Hg+2) transport out via proton antiport (periplasm), no gene assigned.
- ATP [cytosol] + H2O [cytosol] + Magnesium [periplasm] => ADP [cytosol] + H+ [cytosol] + Magnesium [cytosol] + Phosphate [cytosol]. Magnesium (Mg+2) ABC transporter (ubtake, periplasm) (EC 3.6.3.2), encoded by k141_114_flag_0_multi_233_9723_len_202170_155.
- ATP [cytosol] + H2O [cytosol] + Manganese [periplasm] => ADP [cytosol] + H+ [cytosol] + Manganese [cytosol] + Phosphate [cytosol]. Manganese Mn2 transport via ABC system periplasm (EC 3.6.3.35), encoded by k141_160_flag_0_multi_220_9772_len_231977_143.
- ATP [cytosol] + H2O [cytosol] + Molybdate [periplasm] => ADP [cytosol] + H+ [cytosol] + Molybdate [cytosol] + Phosphate [cytosol]. Molybdate transport via ABC system (periplasm) (EC 3.6.3.29), encoded by k141_121_flag_0_multi_259_9317_len_91171_47 or k141_147_flag_1_multi_183_9706_len_149562_77 or (k141_116_flag_1_multi_238_9835_len_263443_182 and k141_121_flag_0_multi_259_9317_len_91171_47) or (k141_116_flag_1_multi_238_9835_len_263443_179 and k141_116_flag_1_multi_238_9835_len_263443_180 and k141_116_flag_1_multi_238_9835_len_263443_181 and k141_116_flag_1_multi_238_9835_len_263443_182).
- H+ [periplasm] + Sodium [cytosol] => H+ [cytosol] + Sodium [periplasm]. Sodium transport out via proton antiport (cytoplasm to periplasm), encoded by k141_109_flag_0_multi_231_9899_len_274017_233 or k141_130_flag_0_multi_277_8506_len_44634_18.
- Ammonium [periplasm] <=> Ammonium [cytosol]. Ammonia reversible transport (periplasm), spontaneous (no gene).
- ATP [cytosol] + H2O [cytosol] + Nickel [periplasm] => ADP [cytosol] + H+ [cytosol] + Nickel [cytosol] + Phosphate [cytosol]. Nickel transport via ABC system (uptake, periplasm) (EC 3.6.3.24), encoded by k141_114_flag_0_multi_233_9723_len_202170_155 or k141_153_flag_0_multi_238_0651_len_249358_180.
- O2 [periplasm] <=> O2 [cytosol]. O2 transport via diffusion (periplasm), spontaneous (no gene).
- ATP [cytosol] + H2O [cytosol] + Phosphate [periplasm] => ADP [cytosol] + H+ [cytosol] + 2 Phosphate [cytosol]. Phosphate transport via ABC system (uptake, periplasm) (EC 3.6.3.27), no gene assigned.
- ATP [cytosol] + H2O [cytosol] + Salmochelin-S4-Fe-III [periplasm] => ADP [cytosol] + H+ [cytosol] + Phosphate [cytosol] + Salmochelin-S4-Fe-III [cytosol]. Salmochelin S4 Fe III transport via ABC system periplasm, encoded by k141_141_flag_1_multi_250_9676_len_185380_72.
- Flavin adenine dinucleotide reduced + 2 Salmochelin-S4-Fe-III => Flavin adenine dinucleotide oxidized + 2 Fe2+ + 4 H+ + 2 Salmochelin-S4 in the cytosol. Salmochelin S4 Fe III reduction Fe III unloading, no gene assigned.
- H+ [periplasm] + Salmochelin-S4 [periplasm] => H+ [cytosol] + Salmochelin-S4 [extracellular space]. Salmochelin S4 transport secretion periplasm, no gene assigned.
- Selenite [extracellular space] <=> Selenite [cytosol]. Selenite transport via diffusion, cytosol, no gene assigned.
- Selenate [extracellular space] <=> Selenate [cytosol]. SELt, no gene assigned.
- 2 H+ [periplasm] + Selenate [periplasm] => 2 H+ [cytosol] + Selenate [cytosol]. Selenate transport via proton symport (periplasm), encoded by k141_121_flag_0_multi_259_9317_len_91171_47.
- H+ [periplasm] + Selenite [periplasm] => H+ [cytosol] + Selenite [cytosol]. Selenite transport via proton symport (periplasm), encoded by k141_121_flag_0_multi_259_9317_len_91171_47.
- ATP [cytosol] + H2O [cytosol] + Sulfate [periplasm] => ADP [cytosol] + H+ [cytosol] + Phosphate [cytosol] + Sulfate [cytosol]. Sulfate transport via ABC system (periplasm) (EC 3.6.3.25), encoded by k141_121_flag_0_multi_259_9317_len_91171_47 or k141_147_flag_1_multi_183_9706_len_149562_77 or (k141_116_flag_1_multi_238_9835_len_263443_182 and k141_121_flag_0_multi_259_9317_len_91171_47) or (k141_116_flag_1_multi_238_9835_len_263443_179 and k141_116_flag_1_multi_238_9835_len_263443_180 and k141_116_flag_1_multi_238_9835_len_263443_181 and k141_116_flag_1_multi_238_9835_len_263443_182).
- ATP [cytosol] + H2O [cytosol] + Zinc [periplasm] => ADP [cytosol] + H+ [cytosol] + Phosphate [cytosol] + Zinc [cytosol]. Zinc (Zn+2) transport via ABC system (periplasm) (EC 3.6.3.5), encoded by k141_160_flag_0_multi_220_9772_len_231977_143 or k141_162_flag_0_multi_262_9107_len_70559_21 or k141_163_flag_1_multi_202_9639_len_280140_18 or k141_68_flag_0_multi_265_0000_len_84946_13.
- H+ [periplasm] + Potassium [periplasm] => H+ [cytosol] + Potassium [cytosol]. Potassium transport in via proton symport (periplasm), encoded by k141_16_flag_0_multi_265_9762_len_279124_105.
- H+ [periplasm] + Potassium [cytosol] => H+ [cytosol] + Potassium [periplasm]. Potassium transport out via proton antiport (periplasm), encoded by k141_109_flag_0_multi_231_9899_len_274017_233 or k141_130_flag_0_multi_277_8506_len_44634_18.

Genes: k141_124_flag_0_multi_258_5493_len_283475_211, k141_133_flag_1_multi_255_0000_len_171254_100, k141_147_flag_1_multi_183_9706_len_149562_17, k141_153_flag_0_multi_238_0651_len_249358_52, k141_163_flag_1_multi_202_9639_len_280140_275, k141_91_flag_0_multi_246_0000_len_229253_164, k141_133_flag_1_multi_255_0000_len_171254_181, k141_141_flag_1_multi_250_9676_len_185380_72, k141_16_flag_0_multi_265_9762_len_279124_105, k141_109_flag_0_multi_231_9899_len_274017_233, k141_130_flag_0_multi_277_8506_len_44634_18, k141_114_flag_0_multi_233_9723_len_202170_155, k141_160_flag_0_multi_220_9772_len_231977_143, k141_121_flag_0_multi_259_9317_len_91171_47, k141_147_flag_1_multi_183_9706_len_149562_77, k141_116_flag_1_multi_238_9835_len_263443_182, k141_116_flag_1_multi_238_9835_len_263443_179, k141_116_flag_1_multi_238_9835_len_263443_180, k141_116_flag_1_multi_238_9835_len_263443_181, k141_153_flag_0_multi_238_0651_len_249358_180, k141_162_flag_0_multi_262_9107_len_70559_21, k141_163_flag_1_multi_202_9639_len_280140_18, k141_68_flag_0_multi_265_0000_len_84946_13